Generated by getModelFromHomology using iCre (pramotec/GSMN_chlamy): Alanine and aspartate metabolism
Organism: an organism or community that the file does not name
26 reactions and 45 genes.

1. alanine aminotransferase, mitochondrial (AAT)
   2-Oxoglutarate + L-Alanine <=> L-Glutamate + Pyruvate  (mitochondria)
   Genes: g13215.t1 or g16500.t1 or g6898.t1 or g13215.t1 or g16500.t1 or g6898.t1
   Note: Included by getModelFromHomology

2. aspartate aminotransferase, mitochondrial (ASPATm)
   2-Oxoglutarate + L-Aspartate <=> L-Glutamate + Oxaloacetate  (mitochondria)
   Genes: g17271.t1 or g3105.t1 or g5152.t1 or g7213.t1 or g17271.t1 or g3105.t1 or g5152.t1 or g7213.t1 or g17271.t1 or g3105.t1 or g5152.t1 or g7213.t1 or g4849.t1 or g7449.t1
   Note: Included by getModelFromHomology

3. pyruvate dehydrogenase (lipoamide), mitochondrial irreversible (PDHam1mi), EC 1.2.4.1, 2.2.1.6, 4.1.1.1
   H+ + Pyruvate + Thiamine diphosphate => 2-(alpha-Hydroxyethyl)thiamine diphosphate + CO2  (mitochondria)
   Genes: ((g4124.t1 or g4595.t1) and (g10757.t1 or g15700.t1)) or ((g4124.t1 or g4595.t1) and g2565.t1) or (g1004.t1 and g9299.t1)
   Note: Included by getModelFromHomology

4. Pyruvate dehydrogenase (lipoamide), mitochondrial irreversible (PDHam2mi), EC 1.2.4.1
   2-(alpha-Hydroxyethyl)thiamine diphosphate + Lipoamide => S-Acetyldihydrolipoamide + Thiamine diphosphate  (mitochondria)
   Genes: ((g4124.t1 or g4595.t1) and (g10757.t1 or g15700.t1)) or ((g4124.t1 or g4595.t1) and g2565.t1) or (g1004.t1 and g9299.t1)
   Note: Included by getModelFromHomology

5. pyruvate dehydrogenase (dihydrolipoamide acetyltransferase) (PDHe2r), EC 2.3.1.12, 2.3.1.168
   S-Acetyldihydrolipoamide + Coenzyme A <=> Acetyl-CoA + Dihydrolipoamide  (mitochondria)
   Genes: g14056.t1 or g4948.t1 or g14056.t1 or g4948.t1
   Note: Included by getModelFromHomology

6. alanine---glyoxylate aminotransferase (AGAT)
   L-Alanine + Glyoxylate => Glycine + Pyruvate  (mitochondria)
   Genes: g2159.t1 or g1082.t1 or g1182.t1
   Note: Included by getModelFromHomology

7. alanine---glyoxylate aminotransferase, glyoxysome (AGATx)
   L-Alanine + Glyoxylate => Glycine + Pyruvate  (glyoxysome)
   Genes: g2159.t1 or g1082.t1 or g1182.t1
   Note: Included by getModelFromHomology

8. alanine---tRNA ligase (ALATLm)
   L-Alanine + ATP + tRNA(Ala) => L-Alanyl-tRNA(Ala) + AMP + H+ + Diphosphate  (mitochondria)
   Genes: g14082.t1 or g16509.t1 or g5380.t1 or g8061.t1 or g14082.t1 or g16309.t1 or g16509.t1 or g17485.t1 or g8061.t1 or g14082.t1 or g16309.t1 or g16509.t1 or g17485.t1 or g8061.t1
   Note: Included by getModelFromHomology

9. asparagine---tRNA ligase (ASNTLm)
   L-Asparagine + ATP + tRNA(Asn) => AMP + L-Asparaginyl-tRNA(Asn) + H+ + Diphosphate  (mitochondria)
   Genes: g5523.t1
   Note: Included by getModelFromHomology

10. aspartate aminotransferase, chloroplast (ASPATh), EC 2.6.1.1
   2-Oxoglutarate + L-Aspartate <=> L-Glutamate + Oxaloacetate  (chloroplast)
   Genes: g17271.t1 or g3105.t1 or g5152.t1 or g7213.t1 or g17271.t1 or g3105.t1 or g5152.t1 or g7213.t1 or g4849.t1 or g7449.t1
   Note: Included by getModelFromHomology

11. L-aspartate oxidase, mitochondria (ASPOm), EC 1.4.3.16, 1.4.3.2
   L-Aspartate + H2O + O2 => Hydrogen peroxide + Ammonium + Oxaloacetate  (mitochondria)
   Genes: g1392.t1
   Note: Included by getModelFromHomology

12. asparaginase (ASPSE), EC 3.5.1.1, 3.5.1.38, 3.5.5.4
   L-Asparagine + H2O + H+ => L-Aspartate + Ammonium  (glyoxysome)
   Genes: g5618.t1 or g2198.t1 or g2198.t1
   Note: Included by getModelFromHomology

13. aspartate---tRNA ligase (ASPTLm)
   L-Aspartate + ATP + tRNA(Asp) => AMP + L-Aspartyl-tRNA(Asp) + Diphosphate  (mitochondria)
   Genes: g5196.t1 or g4614.t1 or g539.t1
   Note: Included by getModelFromHomology

14. Pyruvate carboxylase (PCr)
   ATP + Bicarbonate + Pyruvate => ADP + H+ + Oxaloacetate + Phosphate  (cytosol)
   Genes: g1232.t1 or g14209.t1 or g2781.t1
   Note: Included by getModelFromHomology

15. Alanine-tRNA aminoacylhydrolase (ALATAH)
   L-Alanyl-tRNA(Ala) + H2O => L-Alanine + tRNA(Ala)  (cytosol)
   Genes: g6021.t1 or g13736.t1
   Note: Included by getModelFromHomology

16. alanine---tRNA ligase (ALATL), EC 6.1.1.7
   L-Alanine + ATP + tRNA(Ala) => L-Alanyl-tRNA(Ala) + AMP + H+ + Diphosphate  (cytosol)
   Genes: g14082.t1 or g16509.t1 or g5380.t1 or g8061.t1
   Note: Included by getModelFromHomology

17. Asparagine-tRNA aminoacylhydrolase (ASNTAH)
   L-Asparaginyl-tRNA(Asn) + H2O => L-Asparagine + tRNA(Asn)  (cytosol)
   Genes: g6021.t1 or g13736.t1
   Note: Included by getModelFromHomology

18. asparagine---tRNA ligase (ASNTL)
   L-Asparagine + ATP + tRNA(Asn) => AMP + L-Asparaginyl-tRNA(Asn) + H+ + Diphosphate  (cytosol)
   Genes: g5523.t1
   Note: Included by getModelFromHomology

19. L-aspartate oxidase (ASPO)
   L-Aspartate + H2O + O2 => Hydrogen peroxide + Ammonium + Oxaloacetate  (cytosol)
   Genes: g1392.t1
   Note: Included by getModelFromHomology

20. asparagine synthase (glutamine-hydrolysing) (ASPS)
   L-Aspartate + ATP + L-Glutamine + H2O => AMP + L-Asparagine + L-Glutamate + H+ + Diphosphate  (cytosol)
   Genes: g7645.t1 or OLD_iCre_Cre07.g321050.t1.1
   Note: Included by getModelFromHomology

21. Aspartate-tRNA aminoacylhydrolase (ASPTAH)
   L-Aspartyl-tRNA(Asp) + H2O => L-Aspartate + tRNA(Asp)  (cytosol)
   Genes: g6021.t1 or g13736.t1
   Note: Included by getModelFromHomology

22. aspartate---tRNA ligase (ASPTL)
   L-Aspartate + ATP + tRNA(Asp) => AMP + L-Aspartyl-tRNA(Asp) + H+ + Diphosphate  (cytosol)
   Genes: g4614.t1 or g539.t1
   Note: Included by getModelFromHomology

23. pyruvate dehydrogenase (acetyl-transferring) (PDHam1hi), EC 1.2.4.1, 2.2.1.6, 4.1.1.1
   H+ + Pyruvate + Thiamine diphosphate => 2-(alpha-Hydroxyethyl)thiamine diphosphate + CO2  (chloroplast)
   Genes: (g4105.t1 and (g12608.t1 or g4124.t1 or g4595.t1)) or (g1004.t1 and g9299.t1)
   Note: Included by getModelFromHomology

24. Pyruvate dehydrogenase (lipoamide), chloroplast irreversible (PDHam2hi), EC 1.2.4.1
   2-(alpha-Hydroxyethyl)thiamine diphosphate + Lipoamide => S-Acetyldihydrolipoamide + Thiamine diphosphate  (chloroplast)
   Genes: (g4105.t1 and (g12608.t1 or g4124.t1 or g4595.t1)) or (g1004.t1 and g9299.t1)
   Note: Included by getModelFromHomology

25. pyruvate dehydrogenase (dihydrolipoamide acetyltransferase), chloroplast (PDHe2hr), EC 2.3.1.12, 2.3.1.168
   S-Acetyldihydrolipoamide + Coenzyme A <=> Acetyl-CoA + Dihydrolipoamide  (chloroplast)
   Genes: g14056.t1 or g2879.t1
   Note: Included by getModelFromHomology

26. dihydrolipoamide dehydrogenase (E3), chloroplast (PDHe3hr), EC 1.8.1, 1.8.1.4
   Dihydrolipoamide + Nicotinamide adenine dinucleotide <=> H+ + Lipoamide + Nicotinamide adenine dinucleotide - reduced  (chloroplast)
   Genes: g9292.t1
   Note: Included by getModelFromHomology

Genes: g13215.t1, g16500.t1, g6898.t1, g2159.t1, g1082.t1, g1182.t1, g6021.t1, g13736.t1, g14082.t1, g16509.t1, g5380.t1, g8061.t1, g16309.t1, g17485.t1, g5523.t1, g17271.t1, g3105.t1, g5152.t1, g7213.t1, g4849.t1, g7449.t1, g1392.t1, g7645.t1, OLD_iCre_Cre07.g321050.t1.1, g5618.t1, g2198.t1, g4614.t1, g539.t1, g5196.t1, g1232.t1, g14209.t1, g2781.t1, g4105.t1, g12608.t1, g4124.t1, g4595.t1, g1004.t1, g9299.t1, g10757.t1, g15700.t1, g2565.t1, g14056.t1, g2879.t1, g4948.t1, g9292.t1